One subsystem of Lactobacillus acidophilus 30SC (Tjmoutinho/Lactobacillus), a genome-scale metabolic model of Lactobacillus acidophilus 30SC: 6 reactions and 9 genes.
The model file names no subsystems; reactions are grouped by the subsystem or pathway that their identifiers have in BiGG, VMH, KEGG or MetaCyc, so a group may be only a fragment of its pathway.

reaction | equation | compartment | EC | gene rule | PMID
(S)-2-Methyl-3-oxopropanoyl-CoA:pyruvate carboxyltransferase | Pyruvate + D-methylmalonyl-CoA <-> Oxaloacetate + Propionyl-CoA | cytosol | 2.1.3.1 | 891391_._3_._peg_._1515 | -
Malonyl-CoA:pyruvate carboxytransferase | Pyruvate + Malonyl-CoA <-> Acetyl-CoA + Oxaloacetate | cytosol | 2.1.3.1 | 891391_._3_._peg_._1515 | -
propanoyl-CoA:phosphate propanoyltransferase | Phosphate + Propionyl-CoA <-> CoA + Propionyl phosphate | cytosol | 2.3.1.-, 2.3.1.222, 2.3.1.8 | 891391_._3_._peg_._698 | -
ATP:propanoate phosphotransferase | ATP + Propionate <-> ADP + Propionyl phosphate | cytosol | 2.7.2.1, 2.7.2.15 | 891391_._3_._peg_._2000 or 891391_._3_._peg_._476 or 891391_._3_._peg_._734 | -
3-oxopropanoate:NADP+ oxidoreductase (CoA-malonylating) | NADP + CoA + 3-Oxopropanoate <-> NADPH + H+ + Malonyl-CoA | cytosol | 1.2.1.-, 1.2.1.18, 1.2.1.75 | 891391_._3_._peg_._851 | -
2-Hydroxybutyrate:NAD+ oxidoreductase | NAD + 2-Hydroxybutyrate <-> NADH + H+ + 2-Oxobutyrate | cytosol | 1.1.1.27 | 891391_._3_._peg_._1617 or 891391_._3_._peg_._254 or 891391_._3_._peg_._904 | -

Genes: 891391_._3_._peg_._1515, 891391_._3_._peg_._851, 891391_._3_._peg_._698, 891391_._3_._peg_._2000, 891391_._3_._peg_._476, 891391_._3_._peg_._734, 891391_._3_._peg_._1617, 891391_._3_._peg_._254, 891391_._3_._peg_._904

Subsystem: Propanoate metabolism